EMBL GEMs Helicobacter cinaedi CCUG 18818 ATCC BAA 847: Reactions with no subsystem
Organism: Helicobacter cinaedi CCUG 18818 ATCC BAA 847
8 reactions and 4 genes.

1. NAD(P)H-flavin oxidoreductase, EC 1.5.1.39
   Reduced FMN + NADP+ -> FMN + H+ + NADPH  (cytosol)
   Genes: WP_002955847.1 and WP_014666699.1

2. 2-hydroxyhepta-2,4-diene-1,7-dioate isomerase
   2-Hydroxyhepta-2-4-dienedioate <-> 2-Oxohept-3-ene-1,7-dioate  (cytosol)

3. IMP cyclohydrolase, EC 3.5.4.10
   5-Formamido-1-(5-phospho-D-ribosyl)imidazole-4-carboxamide -> H2O + IMP  (cytosol)
   Genes: WP_002955386.1

4. KDOCT, EC 2.7.7.38
   CTP + 3-Deoxy-D-manno-2-octulosonate -> CMP-3-deoxy-D-manno-octulosonate + Diphosphate  (cytosol)
   Genes: WP_002956944.1

5. Nicotinate phosphoribosyltransferase
   Nicotinate D-ribonucleotide + Diphosphate <-> H+ + Nicotinate + 5-Phospho-alpha-D-ribose 1-diphosphate  (cytosol)

6. Phosphoglycerate mutase, EC 5.4.2.12
   3-Phospho-D-glycerate <-> D-Glycerate 2-phosphate  (cytosol)

7. SCYSSL
   2 Reduced glutathione + S-Sulfo-L-cysteine <-> L-Cysteine + Oxidized glutathione + H+ + Sulfite  (cytosol)

8. Biomass reaction
   0.000215957 10-Formyltetrahydrofolate + 0.497466 L-Alanine + 0.000215957 S-Adenosyl-L-methionine + 0.286451 L-Arginine + 0.233442 L-Asparagine + 0.233442 L-Aspartate + 52.4155 ATP + 0.00504062 Calcium + 0.00504062 Chloride + 0.000557809 CoA + 9.68419e-05 Co2+ + 0.129292 CTP + 0.000686609 Cu2+ + 0.0886878 L-Cysteine + 0.0253397 DATP + 0.0261638 DCTP + 0.0261638 DGTP + 0.0253397 DTTP + 0.000215957 FAD + 0.00650293 Fe2+ + 0.00756142 Fe3+ + 0.254849 L-Glutamine + 0.254849 L-Glutamate + 0.59329 Glycine + 0.208303 GTP + 47.0666 H2O + 0.0917461 L-Histidine + 0.281354 L-Isoleucine + 0.189029 Potassium + 0.436303 L-Leucine + 0.332324 L-Lysine + 0.148832 L-Methionine + 0.00840103 Magnesium + 0.000215957 5,10-Methylenetetrahydrofolate + 0.000669178 Mn2+ + 9.68419e-05 Menaquinol 8 + 0.00177318 NAD+ + 0.000432883 NADP+ + 0.179414 L-Phenylalanine + 0.214074 L-Proline + 0.000215957 Pyridoxal 5'-phosphate + 0.000215957 Riboflavin + 0.208977 L-Serine + 0.004201 Sulfate + 0.000215957 5,6,7,8-Tetrahydrofolate + 0.000215957 Thiamine diphosphate + 0.245675 L-Threonine + 0.0550478 L-Tryptophan + 0.133541 L-Tyrosine + 0.0968419 Undecaprenyl-diphospho-N-acetylmuramoyl-(N-acetylglucosamine)-L-ala-D-glu-meso-2,6-diaminopimeloyl-D-ala-D-ala + 0.139553 UTP + 0.409798 L-Valine + 0.000330231 Zinc -> 52.2462 ADP + 52.2462 H+ + 52.242 Phosphate + 0.749462 Diphosphate  (cytosol)